One subsystem of filtered-Reactions.tbl (DriesClose/Validation-PaRMMoSaHN), a genome-scale metabolic model of an organism or community that the file does not name: 3 reactions and 1 gene.

1. (2R,3S)-3-methylmalate:NAD+ oxidoreductase, EC 1.1.1.85
   NAD + D-erythro-3-Methylmalate → CO2 + NADH + 2-Oxobutyrate  (cytosol)
   Genes: OCPOBL_03985

2. 3-Isopropylmalate:NAD+ oxidoreductase, EC 1.1.1.85
   NAD + 3-Isopropylmalate ⇌ H+ + NADH + 2-isopropyl-3-oxosuccinate  (cytosol)
   Genes: OCPOBL_03985

3. 3-isopropylmalate dehydrogenase, EC 1.1.1.85
   NAD + 3-Isopropylmalate → CO2 + NADH + 4MOP  (cytosol)
   Genes: OCPOBL_03985

Subsystem: aliphatic glucosinolate biosynthesis, side chain elongation cycle